KB1 (AGStecher/OMM12-Resource): beta-1,4-D-mannosyl-N-acetyl-D-glucosamine degradation
Organism: Enterococcus faecalis
3 reactions and 2 genes.

1. D-mannose-6-phosphate aldose-ketose-isomerase (rxn00559_c0), EC 5.3.1.8
   D-mannose-6-phosphate <=> D-fructose-6-phosphate  (cytosol)
   Genes: QQR12916_1

2. D-Mannose 6-phosphate 1,6-phosphomutase (rxn01329_c0), EC 5.4.2.8, 2.7.5.7
   D-mannose-6-phosphate <=> D-Mannose1-phosphate  (cytosol)
   Genes: QQR12688_1

3. D-mannose-6-phosphate aldose-ketose-isomerase (rxn15270_c0), EC 5.3.1.8
   D-mannose-6-phosphate <=> 6-O-phosphonato-beta-D-fructofuranose  (cytosol)
   Genes: QQR12916_1

Genes: QQR12916_1, QQR12688_1